1598.864 (emmamglass/ProbioticsAndWomensHealth): Valine, leucine and isoleucine degradation
Organism: Limosilactobacillus reuteri
7 reactions and 2 genes.
The model file names no subsystems; reactions are grouped by the subsystem or pathway that their identifiers have in BiGG, VMH, KEGG or MetaCyc, so a group may be only a fragment of its pathway.
Identifiers like dex:HWD60_13890 are KEGG genes, often of other species, which seem to stand in for this genome's matching genes.

- Methacrylyl-CoA + H2O <-> (S)-3-Hydroxyisobutyryl-CoA in the cytosol. (S)-3-Hydroxyisobutyryl-CoA hydro-lyase (EC 4.2.1.17), encoded by dex:HWD60_13890.
- Dimethylacryloyl-CoA + H2O <-> 3-Hydroxyisovaleryl-CoA in the cytosol. Enoyl-Coa Hydratase, 3-Hydroxyisovaleryl-Coa Forming (EC 4.2.1.17), encoded by dex:HWD60_13890.
- 2-methyl-3-hydroxy-butyryl-CoA <-> Tiglyl-CoA + H2O in the cytosol. Unsaturated Acyl-Coa Hydratase (EC 4.2.1.17), encoded by dex:HWD60_13890.
- 4MOP + TPP + H+ <-> 3-Methyl-1-hydroxybutyl-TPP + CO2 in the cytosol. 3-methyl-2-oxobutanoate dehydrogenase, 4-Methyl-2-oxopentanoate transforming (EC 1.2.4.4), encoded by rjg:CCGE525_15585.
- 3MOP + TPP + H+ <-> 2-Methyl-1-hydroxybutyl-TPP + CO2 in the cytosol. 3-methyl-2-oxobutanoate dehydrogenase, 3-Methyl-2-oxopentanoate transforming (EC 1.2.4.4), encoded by rjg:CCGE525_15585.
- 2-Methyl-1-hydroxypropyl-TPP + Lipoamide <-> TPP + S-(2-Methylpropionyl)-dihydrolipoamide in the cytosol. 3-methyl-2-oxobutanoate dehydrogenase, 2-Methyl-1-hydroxypropyl-ThPP transforming (EC 1.2.4.4), encoded by rjg:CCGE525_15585.
- TPP + H+ + 3-Methyl-2-oxobutanoate <-> CO2 + 2-Methyl-1-hydroxypropyl-TPP in the cytosol. 3-methyl-2-oxobutanoate dehydrogenase (EC 1.2.4.4), encoded by rjg:CCGE525_15585.